Path2Models BMID000000141947: Penicillin and cephalosporin biosynthesis
Organism: Nocardiopsis dassonvillei (strain ATCC 23218 / DSM 43111 / IMRU 509 / JCM 7437 / NCTC 10488)
2 reactions and 5 genes.
The model assigns no subsystems; reactions are grouped by the KEGG pathway of their KEGG reaction, so a group may be only a fragment of its pathway. Arrows are two-way because the pipeline did not curate directions.

- H2O + penicillin <-> 6-aminopenicillanic acid zwitterion + fatty acid anion in the intracellular. Penicillin amidohydrolase (EC 3.5.1.11), encoded by Ndas_4248. KEGG R02170.
- H2O + penicillin <-> penicilloic acid in the intracellular. Penicillin hydrolase (EC 3.5.2.6), encoded by Ndas_0427 or Ndas_2386 or Ndas_2388 or Ndas_2389. KEGG R06363.

Genes: Ndas_4248, Ndas_0427, Ndas_2386, Ndas_2388, Ndas_2389